One subsystem of mbry_add_from_modelseed_3_2 (xinlia/BuildGEM), a genome-scale metabolic model of Methylocystis bryophila: 15 reactions.
The model file names no subsystems; reactions are grouped by the subsystem or pathway that their identifiers have in BiGG, VMH, KEGG or MetaCyc, so a group may be only a fragment of its pathway.

reaction | equation | compartment | EC | gene rule | PMID
6-Carboxyhexanoyl-CoA:L-alanine C-carboxyhexanoyltransferase (decarboxylating) | Pimeloyl-CoA + L-Alanine + H+ → CoA + CO2 + 8-Amino-7-oxononanoate | cytosol | 2.3.1.47 | - | -
S-Adenosyl-L-methionine:8-amino-7-oxononanoate aminotransferase | 8-Amino-7-oxononanoate + S-Adenosyl-L-methionine → S-Adenosyl-4-methylthio-2-oxobutanoate + 7-8-Diaminononanoate | cytosol | 2.6.1.62 | - | -
7,8-Diaminononanoate:carbon-dioxide cyclo-ligase | 7-8-Diaminononanoate + ATP + CO2 → ADP + Phosphate + 3 H+ + Dethiobiotin | cytosol | 6.3.3.3 | - | -
dethiobiotin:sulfur sulfurtransferase | S + Dethiobiotin + 2 e- + 2 S-Adenosyl-L-methionine → 2 5'-Deoxyadenosine + 2 L-Methionine + BIOT | cytosol | 2.8.1.6 | - | -
Biotin:CoA ligase (AMP-forming) | BIOT + ATP → PPi + Biotinyl-5-AMP | cytosol | 6.2.1.11, 6.3.4.10, 6.3.4.11 | - | -
Biotinyl-5'-AMP:apo-[carboxylase] ligase (AMP-forming) | Biotinyl-5-AMP + Apo-[carboxylase] → Holo-[carboxylase] + AMP + 2 H+ | cytosol | 6.3.4.10, 6.3.4.11, 6.3.4.15 | - | -
RXN-11484 | 7-Hydroxy-7-oxoheptanoyl-[acyl-carrier protein] + L-Alanine + H+ → CO2 + 8-Amino-7-oxononanoate + ACP | cytosol | 2.3.1.47 | - | -
malonyl-[acyl-carrier protein]-methyl-ester:malonyl-[acyl-carrier protein] C-acyltransferase | Malonyl-CoA methyl ester + Malonyl-acyl-carrierprotein- → CO2 + ACP + 3-Ketoglutaryl-[acp] methyl ester | cytosol | - | - | -
3-hydroxyglutaryl-[acp]-methyl-ester:NADP+ oxidoreductase | 3-Ketoglutaryl-[acp] methyl ester + NADPH + H+ → 3-Hydroxyglutaryl-[acp] methyl ester + NADP | cytosol | - | - | -
3-hydroxyglutaryl-[acp]-methyl-ester hydro-lyase | 3-Hydroxyglutaryl-[acp] methyl ester → Enoylglutaryl-[acp] methyl ester + H2O | cytosol | - | - | -
glutaryl-[acp]-methyl-ester:NADP+ oxidoreductase | NADPH + H+ + Enoylglutaryl-[acp] methyl ester → Glutaryl-[acp] methyl ester + NADP | cytosol | - | - | -
glutaryl-[acp]-methyl-ester:malonyl-[acyl-carrier protein] C-acyltransferase (decarboxylating) | Malonyl-acyl-carrierprotein- + Glutaryl-[acp] methyl ester → 3-Ketopimeloyl-[acp] methyl ester + CO2 + ACP | cytosol | - | - | -
3-hydroxypimeloyl-[acp]-methyl-ester:NADP+ oxidoreductase | NADPH + H+ + 3-Ketopimeloyl-[acp] methyl ester → 3-Hydroxypimeloyl-[acp] methyl ester + NADP | cytosol | - | - | -
3-hydroxypimeloyl-[acp]-methyl-ester hydro-lyase | 3-Hydroxypimeloyl-[acp] methyl ester → Enoylpimeloyl-[acp] methyl ester + H2O | cytosol | - | - | -
pimelyl-[acyl-carrier protein]-methyl-ester:NADP+ oxidoreductase | NADPH + H+ + Enoylpimeloyl-[acp] methyl ester → O-[S-(6-methoxycarbonylhexanoyl)pantetheine-4'-phosphoryl]-L-serine(1-) residue + NADP | cytosol | - | - | -

Subsystem: Biotin metabolism